One subsystem of C_beijerinckii_13821 (DriesClose/Validation-PaRMMoSaHN), a genome-scale metabolic model of an organism or community that the file does not name: 4 reactions and 4 genes.

reaction | equation | compartment | EC | gene rule | PMID
5-phosphoribosylamine:diphosphate phospho-alpha-D-ribosyltransferase (glutamate-amidating) | H2O + L-Glutamine + PRPP → PPi + H+ + L-Glutamate + 5-Phosphoribosylamine | cytosol | 2.4.2.14 | EGBHEG_18805 | -
5-Phospho-D-ribosylamine:glycine ligase (ADP-forming) | ATP + Glycine + 5-Phosphoribosylamine → Phosphate + H+ + ADP + GAR | cytosol | 6.3.4.13, 6.3.1.3 | EGBHEG_18825 | -
5'-Phosphoribosylformylglycinamide:L-glutamine amido-ligase (ADP-forming) | H2O + ATP + L-Glutamine + N-Formyl-GAR → Phosphate + H+ + ADP + L-Glutamate + 5'-Phosphoribosylformylglycinamidine | cytosol | 6.3.5.3 | EGBHEG_18790 | -
2-(Formamido)-N1-(5-phosphoribosyl)acetamidine cyclo-ligase (ADP-forming) | ATP + 5'-Phosphoribosylformylglycinamidine → Phosphate + H+ + ADP + AIR | cytosol | 6.3.3.1 | EGBHEG_18810 | -

Genes: EGBHEG_18805, EGBHEG_18825, EGBHEG_18810, EGBHEG_18790

Subsystem: 5-aminoimidazole ribonucleotide biosynthesis II